One subsystem of AGORA2 Escherichia coli KTE217, a genome-scale metabolic model of Escherichia coli KTE217, version 2.01: 204 reactions and 75 genes (part 2 of 2).

104. anteisoheptadecanoyl-phosphatidylserine decarboxylase, EC 4.1.1.65
   H+ + Phosphatidylserine (14-methyl-hexadecanoyl, anteiso-C17) -> CO2 + Phosphatidylethanolamine (14-methyl-hexadecanoyl, anteiso-C17)  (cytosol)
   Genes: A179_RS20660

105. isotetradecanoyl-glycerol-3-phosphate O-acyltransferase, EC 2.3.1.15
   Glycerol 3-phosphate + H+ + fa1coa,Iso-C14:0 CoA Isotetradecanoyl-CoA -> 1-isotetradecanoyl-sn-glycerol 3-phosphate (12-methyl-tridecanoyl, iso-C14) + CoA  (cytosol)
   Genes: (WP_001272796.1 or A179_RS21380) or (A179_RS03590 and A179_RS13580)

106. isotetradecanoyl-1-acylglycerol-3-phosphate O-acyltransferase, EC 2.3.1.51
   1-isotetradecanoyl-sn-glycerol 3-phosphate (12-methyl-tridecanoyl, iso-C14) + fa1coa,Iso-C14:0 CoA Isotetradecanoyl-CoA -> CoA + H+ + 1,2-diisotetradecanoyl-sn-glycerol 3-phosphate (12-methyl-tridecanoyl, iso-C14)  (cytosol)
   Genes: WP_000965712.1 or A179_RS03830

107. isotetradecanoyl-phosphatidate cytidylyltransferase, EC 2.7.7.41
   CTP + H+ + 1,2-diisotetradecanoyl-sn-glycerol 3-phosphate (12-methyl-tridecanoyl, iso-C14) -> CDP-1,2-diisotetradecanoylglycerol (12-methyl-tridecanoyl, iso-C14) + Diphosphate  (cytosol)
   Genes: A179_RS18595 or WP_000922438.1

108. isotetradecanoyl-CDPdiacylglycerolsn-glycerol-3-phosphate 3-phosphatidyltransferase, EC 2.7.8.5
   CDP-1,2-diisotetradecanoylglycerol (12-methyl-tridecanoyl, iso-C14) + Glycerol 3-phosphate -> CMP + H+ + Phosphatidylglycerophosphate (12-methyltridecanoyl, iso-C14)  (cytosol)
   Genes: WP_001160187.1 or A179_RS09905

109. isotetradecanoyl-Phosphatidylglycerophosphate phosphohydrolase, EC 3.1.3.27
   H2O + Phosphatidylglycerophosphate (12-methyltridecanoyl, iso-C14) -> Phosphatidylglycerol (12-methyltridecanoyl, iso-C14) + phosphate  (cytosol)
   Genes: (WP_000154050.1 or A179_RS16705) or (A179_RS12410 or WP_001256547.1)

110. isotetradecanoyl-CDPdiacylglycerol-serine O-phosphatidyltransferase, EC 2.7.8.8
   CDP-1,2-diisotetradecanoylglycerol (12-methyl-tridecanoyl, iso-C14) + L-serine -> CMP + H+ + Phosphatidylserine (12-methyl-tridecanoyl, iso-C14)  (cytosol)
   Genes: A179_RS06045

111. isotetradecanoyl-phosphatidylserine decarboxylase, EC 4.1.1.65
   H+ + Phosphatidylserine (12-methyl-tridecanoyl, iso-C14) -> CO2 + Phosphatidylethanolamine (12-methyl-tridecanoyl, iso-C14)  (cytosol)
   Genes: A179_RS20660

112. isopentadecanoyl-glycerol-3-phosphate O-acyltransferase, EC 2.3.1.15
   Glycerol 3-phosphate + H+ + fa3coa,Iso-C15:0 CoA Isopentadecanoyl-CoA -> 1-isopentadecanoyl-sn-glycerol 3-phosphate (13-methyl-tetradecanoyl, iso-C15) + CoA  (cytosol)
   Genes: (WP_001272796.1 or A179_RS21380) or (A179_RS13580 and A179_RS03590)

113. isopentadecanoyl-1-acylglycerol-3-phosphate O-acyltransferase, EC 2.3.1.51
   1-isopentadecanoyl-sn-glycerol 3-phosphate (13-methyl-tetradecanoyl, iso-C15) + fa3coa,Iso-C15:0 CoA Isopentadecanoyl-CoA -> CoA + H+ + 1,2-diisopentadecanoyl-sn-glycerol 3-phosphate (13-methyl-tetradecanoyl, iso-C15)  (cytosol)
   Genes: WP_000965712.1 or A179_RS03830

114. isopentadecanoyl-phosphatidate cytidylyltransferase, EC 2.7.7.41
   CTP + H+ + 1,2-diisopentadecanoyl-sn-glycerol 3-phosphate (13-methyl-tetradecanoyl, iso-C15) -> CDP-1,2-diisopentadecanoylglycerol (13-methyl-tetradecanoyl, iso-C15) + Diphosphate  (cytosol)
   Genes: A179_RS18595 or WP_000922438.1

115. isopentadecanoyl-CDPdiacylglycerolsn-glycerol-3-phosphate 3-phosphatidyltransferase, EC 2.7.8.5
   CDP-1,2-diisopentadecanoylglycerol (13-methyl-tetradecanoyl, iso-C15) + Glycerol 3-phosphate -> CMP + H+ + Phosphatidylglycerophosphate (13-methyltetradecanoyl, iso-C15)  (cytosol)
   Genes: A179_RS09905 or WP_001160187.1

116. isopentadecanoyl-Phosphatidylglycerophosphate phosphohydrolase, EC 3.1.3.27
   H2O + Phosphatidylglycerophosphate (13-methyltetradecanoyl, iso-C15) -> Phosphatidylglycerol (13-methyltetradecanoyl, iso-C15) + phosphate  (cytosol)
   Genes: (A179_RS16705 or WP_000154050.1) or (A179_RS12410 or WP_001256547.1)

117. isopentadecanoyl-CDPdiacylglycerol-serine O-phosphatidyltransferase, EC 2.7.8.8
   CDP-1,2-diisopentadecanoylglycerol (13-methyl-tetradecanoyl, iso-C15) + L-serine -> CMP + H+ + Phosphatidylserine (13-methyl-tetradecanoyl, iso-C15)  (cytosol)
   Genes: A179_RS06045

118. isopentadecanoyl-phosphatidylserine decarboxylase, EC 4.1.1.65
   H+ + Phosphatidylserine (13-methyl-tetradecanoyl, iso-C15) -> CO2 + Phosphatidylethanolamine (13-methyl-tetradecanoyl, iso-C15)  (cytosol)
   Genes: A179_RS20660

119. isohexadecanoyl-glycerol-3-phosphate O-acyltransferase, EC 2.3.1.15
   Glycerol 3-phosphate + H+ + fa6coa,Iso-C16:0 CoA Isohexadecanoyl-CoA -> 1-isohexadecanoyl-sn-glycerol 3-phosphate (14-methyl-pentadecanoyl, iso-C16) + CoA  (cytosol)
   Genes: (WP_001272796.1 or A179_RS21380) or (A179_RS03590 and A179_RS13580)

120. isohexadecanoyl-1-acylglycerol-3-phosphate O-acyltransferase, EC 2.3.1.51
   1-isohexadecanoyl-sn-glycerol 3-phosphate (14-methyl-pentadecanoyl, iso-C16) + fa6coa,Iso-C16:0 CoA Isohexadecanoyl-CoA -> CoA + H+ + 1,2-diisohexadecanoyl-sn-glycerol 3-phosphate (14-methyl-pentadecanoyl, iso-C16)  (cytosol)
   Genes: A179_RS03830 or WP_000965712.1

121. isohexadecanoyl-phosphatidate cytidylyltransferase, EC 2.7.7.41
   CTP + H+ + 1,2-diisohexadecanoyl-sn-glycerol 3-phosphate (14-methyl-pentadecanoyl, iso-C16) -> CDP-1,2-diisohexadecanoylglycerol (14-methyl-pentadecanoyl, iso-C16) + Diphosphate  (cytosol)
   Genes: A179_RS18595 or WP_000922438.1

122. isohexadecanoyl-CDPdiacylglycerolsn-glycerol-3-phosphate 3-phosphatidyltransferase, EC 2.7.8.5
   CDP-1,2-diisohexadecanoylglycerol (14-methyl-pentadecanoyl, iso-C16) + Glycerol 3-phosphate -> CMP + H+ + Phosphatidylglycerophosphate (14-methylpentadecanoyl, iso-C16)  (cytosol)
   Genes: WP_001160187.1 or A179_RS09905

123. isohexadecanoyl-Phosphatidylglycerophosphate phosphohydrolase, EC 3.1.3.27
   H2O + Phosphatidylglycerophosphate (14-methylpentadecanoyl, iso-C16) -> Phosphatidylglycerol (14-methylpentadecanoyl, iso-C16) + phosphate  (cytosol)
   Genes: (A179_RS16705 or WP_000154050.1) or (WP_001256547.1 or A179_RS12410)

124. isohexadecanoyl-CDPdiacylglycerol-serine O-phosphatidyltransferase, EC 2.7.8.8
   CDP-1,2-diisohexadecanoylglycerol (14-methyl-pentadecanoyl, iso-C16) + L-serine -> CMP + H+ + Phosphatidylserine (14-methyl-pentadecanoyl, iso-C16)  (cytosol)
   Genes: A179_RS06045

125. isohexadecanoyl-phosphatidylserine decarboxylase, EC 4.1.1.65
   H+ + Phosphatidylserine (14-methyl-pentadecanoyl, iso-C16) -> CO2 + Phosphatidylethanolamine (14-methyl-pentadecanoyl, iso-C16)  (cytosol)
   Genes: A179_RS20660

126. isoheptadecanoyl-glycerol-3-phosphate O-acyltransferase, EC 2.3.1.15
   Glycerol 3-phosphate + fa11coa, Iso-C17:0 CoA Isoheptadecanoyl-CoA -> 1-isoheptadecanoyl-sn-glycerol 3-phosphate (15-methyl-hexadecanoyl, iso-C17) + CoA  (cytosol)
   Genes: (WP_001272796.1 or A179_RS21380) or (A179_RS03590 and A179_RS13580)

127. isoheptadecanoyl-1-acylglycerol-3-phosphate O-acyltransferase, EC 2.3.1.51
   1-isoheptadecanoyl-sn-glycerol 3-phosphate (15-methyl-hexadecanoyl, iso-C17) + fa11coa, Iso-C17:0 CoA Isoheptadecanoyl-CoA -> CoA + 1,2-diisoheptadecanoyl-sn-glycerol 3-phosphate (15-methyl-hexadecanoyl, iso-C17)  (cytosol)
   Genes: A179_RS03830 or WP_000965712.1

128. isoheptadecanoyl-phosphatidate cytidylyltransferase, EC 2.7.7.41
   CTP + H+ + 1,2-diisoheptadecanoyl-sn-glycerol 3-phosphate (15-methyl-hexadecanoyl, iso-C17) -> CDP-1,2-diisoheptadecanoylglycerol (15-methyl-hexadecanoyl, iso-C17) + Diphosphate  (cytosol)
   Genes: A179_RS18595 or WP_000922438.1

129. isoheptadecanoyl-CDPdiacylglycerolsn-glycerol-3-phosphate 3-phosphatidyltransferase, EC 2.7.8.5
   CDP-1,2-diisoheptadecanoylglycerol (15-methyl-hexadecanoyl, iso-C17) + Glycerol 3-phosphate -> CMP + H+ + Phosphatidylglycerophosphate (15-methyl-hexadecanoyl, iso-C17)  (cytosol)
   Genes: WP_001160187.1 or A179_RS09905

130. isoheptadecanoyl-Phosphatidylglycerophosphate phosphohydrolase, EC 3.1.3.27
   H2O + Phosphatidylglycerophosphate (15-methyl-hexadecanoyl, iso-C17) -> Phosphatidylglycerol (15-methyl-hexadecanoyl, iso-C17) + phosphate  (cytosol)
   Genes: (WP_000154050.1 or A179_RS16705) or (A179_RS12410 or WP_001256547.1)

131. isoheptadecanoyl-CDPdiacylglycerol-serine O-phosphatidyltransferase, EC 2.7.8.8
   CDP-1,2-diisoheptadecanoylglycerol (15-methyl-hexadecanoyl, iso-C17) + L-serine -> CMP + H+ + Phosphatidylserine (15-methyl-hexadecanoyl, iso-C17)  (cytosol)
   Genes: A179_RS06045

132. isoheptadecanoyl-phosphatidylserine decarboxylase, EC 4.1.1.65
   H+ + Phosphatidylserine (15-methyl-hexadecanoyl, iso-C17) -> CO2 + Phosphatidylethanolamine (15-methyl-hexadecanoyl, iso-C17)  (cytosol)
   Genes: A179_RS20660

133. Glycerol-3-Phosphate Dehydrogenase (NAD), EC 1.1.1.94
   Glycerol 3-phosphate + NAD+ <-> Dihydroxyacetone phosphate + H+ + NADH  (cytosol)
   Genes: A179_RS00935 or A179_RS00935

134. Alkaline Phosphatase, EC 3.1.3.1
   Dihydroxyacetone phosphate + H2O -> glycerone + phosphate  (cytosol)
   Genes: (A179_RS16870 or A179_RS17980 or WP_001295821.1) or WP_000114249.1

135. Acyl-CoA:glycerone-phosphate O-acyltransferase
   Acyl coenzyme A + Dihydroxyacetone phosphate <-> 1-acylglycerone 3-phosphate(2-) + CoA + H+  (cytosol)
   Genes: A179_RS21550 or WP_001122785.1

136. glycerol-3-phosphate dehydrogenase (NADP), EC 1.1.1.94
   Glycerol 3-phosphate + NADP+ -> Dihydroxyacetone phosphate + H+ + NADPH  (cytosol)
   Genes: A179_RS00935 or A179_RS00935

137. glycerol-3-phosphate dehydrogenase (ubiquinone-8), EC 1.1.99.5
   Glycerol 3-phosphate + Ubiquinone-8 -> Dihydroxyacetone phosphate + Ubiquinol-8  (cytosol)
   Genes: WP_001525840.1

138. glycerol-3-phosphate dehydrogenase (menaquinone-8), EC 1.1.99.5
   Glycerol 3-phosphate + Menaquinone 8 -> Dihydroxyacetone phosphate + Menaquinol 8  (cytosol)
   Genes: A179_RS01885 or ((WP_001209934.1 or A179_RS08070) and A179_RS08075)

139. glycerol-3-phosphate dehydrogenase (demethylmenaquinone-8), EC 1.1.99.5
   2-Demethylmenaquinone 8 + Glycerol 3-phosphate -> 2-Demethylmenaquinol 8 + Dihydroxyacetone phosphate  (cytosol)
   Genes: A179_RS01885 or (A179_RS08075 and (WP_001209934.1 or A179_RS08070))

140. glycerol 3 phosphate dehydrogenase FAD irreversible
   FAD + Glycerol 3-phosphate -> Dihydroxyacetone phosphate + FADH2  (cytosol)
   Genes: (WP_001209934.1 or A179_RS08070) or A179_RS01885 or A179_RS08075 or WP_001525840.1

141. Phosphatidylserine syntase (n-C14:0), EC 2.7.8.8
   CDP-1,2-ditetradecanoylglycerol + L-serine -> CMP + H+ + phosphatidylserine (ditetradecanoyl, n-C14:0)  (cytosol)
   Genes: A179_RS06045

142. Phosphatidylserine decarboxylase (n-C14:0), EC 4.1.1.65
   H+ + phosphatidylserine (ditetradecanoyl, n-C14:0) -> CO2 + phosphatidylethanolamine (ditetradecanoyl, n-C14:0)  (cytosol)
   Genes: A179_RS20660

143. N-Acyl-L-amino-acid amidohydrolase
   N-Acyl-L-amino acid + H2O <-> R total + H+ + L-2-Amino acid  (cytosol)
   Genes: WP_001277801.1

144. 6-carboxyhexanoate-CoA ligase, EC 6.2.1.14
   ATP + CoA + Pimelate -> AMP + Pimeloyl-CoA + Diphosphate  (cytosol)

145. diacylglycerol kinase (n-C12:0), EC 2.7.1.107
   1,2-Diacyl-sn-glycerol (didodecanoyl, n-C12:0) + ATP -> ADP + H+ + 1,2-didodecanoyl-sn-glycerol 3-phosphate  (cytosol)
   Genes: WP_000002907.1 or A179_RS21375

146. diacylglycerol kinase (n-C14:0), EC 2.7.1.107
   1,2-Diacyl-sn-glycerol (ditetradecanoyl, n-C14:0) + ATP -> ADP + H+ + 1,2-ditetradecanoyl-sn-glycerol 3-phosphate  (cytosol)
   Genes: WP_000002907.1 or A179_RS21375

147. diacylglycerol kinase (n-C14:1), EC 2.7.1.107
   1,2-Diacyl-sn-glycerol (ditetradec-7-enoyl, n-C14:1) + ATP -> ADP + H+ + 1,2-ditetradec-7-enoyl-sn-glycerol 3-phosphate  (cytosol)
   Genes: A179_RS21375 or WP_000002907.1

148. diacylglycerol kinase (n-C16:0), EC 2.7.1.107
   1,2-Diacyl-sn-glycerol (dihexadecanoyl, n-C16:0) + ATP -> ADP + H+ + 1,2-dihexadecanoyl-sn-glycerol 3-phosphate  (cytosol)
   Genes: A179_RS21375 or WP_000002907.1

149. diacylglycerol kinase (n-C16:1), EC 2.7.1.107
   1,2-Diacyl-sn-glycerol (dihexadec-9-enoyl, n-C16:1) + ATP -> ADP + H+ + 1,2-dihexadec-9-enoyl-sn-glycerol 3-phosphate  (cytosol)
   Genes: WP_000002907.1 or A179_RS21375

150. diacylglycerol kinase (n-C18:0), EC 2.7.1.107
   1,2-Diacyl-sn-glycerol (dioctadecanoyl, n-C18:0) + ATP -> ADP + H+ + 1,2-dioctadecanoyl-sn-glycerol 3-phosphate  (cytosol)
   Genes: A179_RS21375 or WP_000002907.1

151. diacylglycerol kinase (n-C18:1), EC 2.7.1.107
   1,2-Diacyl-sn-glycerol (dioctadec-11-enoyl, n-C18:1) + ATP -> ADP + H+ + 1,2-dioctadec-11-enoyl-sn-glycerol 3-phosphate  (cytosol)
   Genes: A179_RS21375 or WP_000002907.1

152. Ethanolamine-Phosphate Cytidylyltransferase, EC 2.7.7.14
   (2-Aminoethyl)phosphonate + CTP + H+ -> CMP-2-aminoethylphosphonate + Diphosphate  (cytosol)
   Genes: A179_RS15780

153. Glycerophosphodiester Phosphodiesterase (Glycerophosphocholine), EC 3.1.4.2, 3.1.4.46
   sn-Glycero-3-phosphocholine + H2O -> Choline + Glycerol 3-phosphate + H+  (cytosol)
   Genes: (WP_000073605.1 or A179_RS01775 or WP_000779084.1) or A179_RS08085

154. Choline dehydrogenase (NADP)
   Choline + NADP+ <-> betaine aldehyde + H+ + NADPH  (cytosol)
   Genes: A179_RS20105 or A179_RS11690 or WP_001314371.1 or A179_RS12595 or WP_001524289.1 or A179_RS15605 or A179_RS01025 or A179_RS17030 or WP_001058802.1

155. Phosphatidylcholine:Sterol O-Acyltransferase, EC 2.3.1.43
   cholesterol + Phosphatidylcholine -> lysophosphatidylcholine + cholesterol ester  (cytosol)
   Genes: A179_RS15205 or WP_001525647.1 or WP_001524337.1

156. Lysolecithin 2,3-acylmutase
   2-Acyl-Sn-Glycero-3-Phosphocholine <-> lysophosphatidylcholine  (cytosol)
   Genes: A179_RS03060 or WP_000071153.1

157. anteisoheptadecanoyl-Diacylglycerol kinase, EC 2.7.1.107
   1,2-Dianteisoheptadecanoyl-sn-glycerol + ATP -> ADP + H+ + 1,2-dianteisoheptadecanoyl-sn-glycerol 3-phosphate (14-methyl-hexadecanoyl, anteiso-C17)  (cytosol)
   Genes: A179_RS21375 or WP_000002907.1

158. anteisopentadecanoyl-Diacylglycerol kinase, EC 2.7.1.107
   1,2-Dianteisopentadecanoyl-sn-glycerol + ATP -> ADP + H+ + 1,2-dianteisopentadecanoyl-sn-glycerol 3-phosphate (12-methyl-tetradecanoyl, anteiso-C15)  (cytosol)
   Genes: A179_RS21375 or WP_000002907.1

159. isoheptadecanoyl-Diacylglycerol kinase, EC 2.7.1.107
   1,2-Diisoheptadecanoyl-sn-glycerol + ATP -> ADP + H+ + 1,2-diisoheptadecanoyl-sn-glycerol 3-phosphate (15-methyl-hexadecanoyl, iso-C17)  (cytosol)
   Genes: A179_RS21375 or WP_000002907.1

160. isohexadecanoyl-Diacylglycerol kinase, EC 2.7.1.107
   1,2-Diisohexadecanoyl-sn-glycerol + ATP -> ADP + H+ + 1,2-diisohexadecanoyl-sn-glycerol 3-phosphate (14-methyl-pentadecanoyl, iso-C16)  (cytosol)
   Genes: WP_000002907.1 or A179_RS21375

161. isopentadecanoyl-Diacylglycerol kinase, EC 2.7.1.107
   1,2-Diisopentadecanoyl-sn-glycerol + ATP -> ADP + H+ + 1,2-diisopentadecanoyl-sn-glycerol 3-phosphate (13-methyl-tetradecanoyl, iso-C15)  (cytosol)
   Genes: A179_RS21375 or WP_000002907.1

162. isotetradecanoyl-Diacylglycerol kinase, EC 2.7.1.107
   1,2-Diisotetradecanoyl-sn-glycerol + ATP -> ADP + H+ + 1,2-diisotetradecanoyl-sn-glycerol 3-phosphate (12-methyl-tridecanoyl, iso-C14)  (cytosol)
   Genes: WP_000002907.1 or A179_RS21375

163. Lysophospholipase L1 (2-acylglycerophosphoethanolamine, n-C12:0), EC 3.1.1.5
   1-Acyl-sn-glycero-3-phosphoethanolamine (n-C12:0) + H2O -> laurate + sn-Glycero-3-phosphoethanolamine + H+  (cytosol)
   Genes: A179_RS22590 or WP_001525959.1

164. Glycerophosphodiester phosphodiesterase (Glycerophosphoethanolamine), EC 3.1.4.46
   sn-Glycero-3-phosphoethanolamine + H2O -> Ethanolamine + Glycerol 3-phosphate + H+  (cytosol)
   Genes: (WP_000073605.1 or WP_000779084.1 or A179_RS01775) or A179_RS08085

165. Lysophospholipase L1 (2-acylglycerophosphoethanolamine, n-C14:0), EC 3.1.1.5
   1-Acyl-sn-glycero-3-phosphoethanolamine (n-C14:0) + H2O -> sn-Glycero-3-phosphoethanolamine + H+ + tetradecanoate (n-C14:0)  (cytosol)
   Genes: WP_001525959.1 or A179_RS22590

166. Lysophospholipase L1 (2-acylglycerophosphoethanolamine, n-C14:1), EC 3.1.1.5
   1-Acyl-sn-glycero-3-phosphoethanolamine (n-C14:1) + H2O -> sn-Glycero-3-phosphoethanolamine + H+ + tetradecenoate (n-C14:1)  (cytosol)
   Genes: WP_001525959.1 or A179_RS22590

167. Lysophospholipase L1 (2-acylglycerophosphoethanolamine, n-C16:0), EC 3.1.1.5
   1-Acyl-sn-glycero-3-phosphoethanolamine (n-C16:0) + H2O -> sn-Glycero-3-phosphoethanolamine + H+ + Hexadecanoate (n-C16:0)  (cytosol)
   Genes: WP_001525959.1 or A179_RS22590

168. Lysophospholipase L1 (2-acylglycerophosphoethanolamine, n-C16:1), EC 3.1.1.5
   1-Acyl-sn-glycero-3-phosphoethanolamine (n-C16:1) + H2O -> sn-Glycero-3-phosphoethanolamine + H+ + Hexadecenoate (n-C16:1)  (cytosol)
   Genes: WP_001525959.1 or A179_RS22590

169. Lysophospholipase L1 (2-acylglycerophosphoethanolamine, n-C18:0), EC 3.1.1.5
   1-Acyl-sn-glycero-3-phosphoethanolamine (n-C18:0) + H2O -> sn-Glycero-3-phosphoethanolamine + H+ + octadecanoate (n-C18:0)  (cytosol)
   Genes: WP_001525959.1 or A179_RS22590

170. Lysophospholipase L1 (2-acylglycerophosphoethanolamine, n-C18:1), EC 3.1.1.5
   1-Acyl-sn-glycero-3-phosphoethanolamine (n-C18:1) + H2O -> sn-Glycero-3-phosphoethanolamine + H+ + octadecenoate (n-C18:1)  (cytosol)
   Genes: WP_001525959.1 or A179_RS22590

171. Lysophospholipase L1 (2-acylglycerophosphoglycerol, n-C12:0), EC 3.1.1.5
   1-Acyl-sn-glycero-3-phosphoglycerol (n-C12:0) + H2O -> laurate + Glycerophosphoglycerol + H+  (cytosol)
   Genes: WP_001525959.1 or A179_RS22590

172. Glycerophosphodiester phosphodiesterase (Glycerophosphoglycerol), EC 3.1.4.46
   Glycerophosphoglycerol + H2O -> Glycerol 3-phosphate + Glycerol + H+  (cytosol)
   Genes: (WP_000073605.1 or WP_000779084.1 or A179_RS01775) or A179_RS08085

173. Lysophospholipase L1 (2-acylglycerophosphoglycerol, n-C14:0), EC 3.1.1.5
   1-Acyl-sn-glycero-3-phosphoglycerol (n-C14:0) + H2O -> Glycerophosphoglycerol + H+ + tetradecanoate (n-C14:0)  (cytosol)
   Genes: WP_001525959.1 or A179_RS22590

174. Lysophospholipase L1 (2-acylglycerophosphoglycerol, n-C14:1), EC 3.1.1.5
   1-Acyl-sn-glycero-3-phosphoglycerol (n-C14:1) + H2O -> Glycerophosphoglycerol + H+ + tetradecenoate (n-C14:1)  (cytosol)
   Genes: WP_001525959.1 or A179_RS22590

175. Lysophospholipase L1 (2-acylglycerophosphoglycerol, n-C16:0), EC 3.1.1.5
   1-Acyl-sn-glycero-3-phosphoglycerol (n-C16:0) + H2O -> Glycerophosphoglycerol + H+ + Hexadecanoate (n-C16:0)  (cytosol)
   Genes: WP_001525959.1 or A179_RS22590

176. Lysophospholipase L1 (2-acylglycerophosphoglycerol, n-C16:1), EC 3.1.1.5
   1-Acyl-sn-glycero-3-phosphoglycerol (n-C16:1) + H2O -> Glycerophosphoglycerol + H+ + Hexadecenoate (n-C16:1)  (cytosol)
   Genes: WP_001525959.1 or A179_RS22590

177. Lysophospholipase L1 (2-acylglycerophosphoglycerol, n-C18:0), EC 3.1.1.5
   1-Acyl-sn-glycero-3-phosphoglycerol (n-C18:0) + H2O -> Glycerophosphoglycerol + H+ + octadecanoate (n-C18:0)  (cytosol)
   Genes: A179_RS22590 or WP_001525959.1

178. Lysophospholipase L1 (2-acylglycerophosphoglycerol, n-C18:1), EC 3.1.1.5
   1-Acyl-sn-glycero-3-phosphoglycerol (n-C18:1) + H2O -> Glycerophosphoglycerol + H+ + octadecenoate (n-C18:1)  (cytosol)
   Genes: WP_001525959.1 or A179_RS22590

179. Lysophospholipase L2 (2-acylglycerophosphotidate, n-C12:0), EC 3.1.1.5
   2-dodecanoyl-sn-glycerol 3-phosphate + H2O -> laurate + Glycerol 3-phosphate + 2 H+  (cytosol)
   Genes: A179_RS22590 or WP_001525959.1

180. Lysophospholipase L2 (2-acylglycerophosphotidate, n-C14:0), EC 3.1.1.5
   2-tetradecanoyl-sn-glycerol 3-phosphate + H2O -> Glycerol 3-phosphate + 2 H+ + tetradecanoate (n-C14:0)  (cytosol)
   Genes: WP_001525959.1 or A179_RS22590

181. Lysophospholipase L2 (2-acylglycerophosphotidate, n-C14:1), EC 3.1.1.5
   2-tetradec-7-enoyl-sn-glycerol 3-phosphate + H2O -> Glycerol 3-phosphate + 2 H+ + tetradecenoate (n-C14:1)  (cytosol)
   Genes: A179_RS22590 or WP_001525959.1

182. Lysophospholipase L2 (2-acylglycerophosphotidate, n-C16:0), EC 3.1.1.5
   2-hexadecanoyl-sn-glycerol 3-phosphate + H2O -> Glycerol 3-phosphate + 2 H+ + Hexadecanoate (n-C16:0)  (cytosol)
   Genes: A179_RS22590 or WP_001525959.1

183. Lysophospholipase L2 (2-acylglycerophosphotidate, n-C16:1), EC 3.1.1.5
   2-hexadec-9-enoyl-sn-glycerol 3-phosphate + H2O -> Glycerol 3-phosphate + 2 H+ + Hexadecenoate (n-C16:1)  (cytosol)
   Genes: A179_RS22590 or WP_001525959.1

184. Lysophospholipase L2 (2-acylglycerophosphotidate, n-C18:0), EC 3.1.1.5
   2-octadecanoyl-sn-glycerol 3-phosphate + H2O -> Glycerol 3-phosphate + 2 H+ + octadecanoate (n-C18:0)  (cytosol)
   Genes: WP_001525959.1 or A179_RS22590

185. Lysophospholipase L2 (2-acylglycerophosphotidate, n-C18:1), EC 3.1.1.5
   2-octadec-11-enoyl-sn-glycerol 3-phosphate + H2O -> Glycerol 3-phosphate + 2 H+ + octadecenoate (n-C18:1)  (cytosol)
   Genes: WP_001525959.1 or A179_RS22590

186. Lysophospholipase L2 (2-acylglycerophosphoethanolamine, n-C12:0), EC 3.1.1.5
   2-Acyl-sn-glycero-3-phosphoethanolamine (n-C12:0) + H2O -> laurate + sn-Glycero-3-phosphoethanolamine + H+  (cytosol)
   Genes: A179_RS22590 or WP_001525959.1

187. Lysophospholipase L2 (2-acylglycerophosphoethanolamine, n-C14:0), EC 3.1.1.5
   2-Acyl-sn-glycero-3-phosphoethanolamine (n-C14:0) + H2O -> sn-Glycero-3-phosphoethanolamine + H+ + tetradecanoate (n-C14:0)  (cytosol)
   Genes: A179_RS22590 or WP_001525959.1

188. Lysophospholipase L2 (2-acylglycerophosphoethanolamine, n-C14:1), EC 3.1.1.5
   2-Acyl-sn-glycero-3-phosphoethanolamine (n-C14:1) + H2O -> sn-Glycero-3-phosphoethanolamine + H+ + tetradecenoate (n-C14:1)  (cytosol)
   Genes: A179_RS22590 or WP_001525959.1

189. Lysophospholipase L2 (2-acylglycerophosphoethanolamine, n-C16:0), EC 3.1.1.5
   2-Acyl-sn-glycero-3-phosphoethanolamine (n-C16:0) + H2O -> sn-Glycero-3-phosphoethanolamine + H+ + Hexadecanoate (n-C16:0)  (cytosol)
   Genes: A179_RS22590 or WP_001525959.1

190. Lysophospholipase L2 (2-acylglycerophosphoethanolamine, n-C16:1), EC 3.1.1.5
   2-Acyl-sn-glycero-3-phosphoethanolamine (n-C16:1) + H2O -> sn-Glycero-3-phosphoethanolamine + H+ + Hexadecenoate (n-C16:1)  (cytosol)
   Genes: A179_RS22590 or WP_001525959.1

191. Lysophospholipase L2 (2-acylglycerophosphoethanolamine, n-C18:0), EC 3.1.1.5
   2-Acyl-sn-glycero-3-phosphoethanolamine (n-C18:0) + H2O -> sn-Glycero-3-phosphoethanolamine + H+ + octadecanoate (n-C18:0)  (cytosol)
   Genes: A179_RS22590 or WP_001525959.1

192. Lysophospholipase L2 (2-acylglycerophosphoethanolamine, n-C18:1), EC 3.1.1.5
   2-Acyl-sn-glycero-3-phosphoethanolamine (n-C18:1) + H2O -> sn-Glycero-3-phosphoethanolamine + H+ + octadecenoate (n-C18:1)  (cytosol)
   Genes: WP_001525959.1 or A179_RS22590

193. Lysophospholipase L2 (2-acylglycerophosphoglycerol, n-C12:0), EC 3.1.1.5
   2-Acyl-sn-glycero-3-phosphoglycerol (n-C12:0) + H2O -> laurate + Glycerophosphoglycerol + H+  (cytosol)
   Genes: A179_RS22590 or WP_001525959.1

194. Lysophospholipase L2 (2-acylglycerophosphoglycerol, n-C14:0), EC 3.1.1.5
   2-Acyl-sn-glycero-3-phosphoglycerol (n-C14:0) + H2O -> Glycerophosphoglycerol + H+ + tetradecanoate (n-C14:0)  (cytosol)
   Genes: A179_RS22590 or WP_001525959.1

195. Lysophospholipase L2 (2-acylglycerophosphoglycerol, n-C14:1), EC 3.1.1.5
   2-Acyl-sn-glycero-3-phosphoglycerol (n-C14:1) + H2O -> Glycerophosphoglycerol + H+ + tetradecenoate (n-C14:1)  (cytosol)
   Genes: WP_001525959.1 or A179_RS22590

196. Lysophospholipase L2 (2-acylglycerophosphoglycerol, n-C16:0), EC 3.1.1.5
   2-Acyl-sn-glycero-3-phosphoglycerol (n-C16:0) + H2O -> Glycerophosphoglycerol + H+ + Hexadecanoate (n-C16:0)  (cytosol)
   Genes: A179_RS22590 or WP_001525959.1

197. Lysophospholipase L2 (2-acylglycerophosphoglycerol, n-C16:1), EC 3.1.1.5
   2-Acyl-sn-glycero-3-phosphoglycerol (n-C16:1) + H2O -> Glycerophosphoglycerol + H+ + Hexadecenoate (n-C16:1)  (cytosol)
   Genes: A179_RS22590 or WP_001525959.1

198. Lysophospholipase L2 (2-acylglycerophosphoglycerol, n-C18:0), EC 3.1.1.5
   2-Acyl-sn-glycero-3-phosphoglycerol (n-C18:0) + H2O -> Glycerophosphoglycerol + H+ + octadecanoate (n-C18:0)  (cytosol)
   Genes: A179_RS22590 or WP_001525959.1

199. Lysophospholipase L2 (2-acylglycerophosphoglycerol, n-C18:1), EC 3.1.1.5
   2-Acyl-sn-glycero-3-phosphoglycerol (n-C18:1) + H2O -> Glycerophosphoglycerol + H+ + octadecenoate (n-C18:1)  (cytosol)
   Genes: WP_001525959.1 or A179_RS22590

200. Serine-phosphoethanolamine ethanolaminephosphohydrolase
   H2O + Serine phosphoethanolamine <-> O-phosphonatoethanaminium(1-) + H+ + L-serine  (cytosol)
   Genes: A179_RS03730

201. Phosphoethanolamine Cytidyltransferase, EC 2.7.7.14
   CTP + O-phosphonatoethanaminium(1-) + H+ -> CDP-ethanolamine(1-) + Diphosphate  (cytosol)
   Genes: A179_RS15780

202. Alkyl Acylglycerol Phosphoethanolamine Transferase
   1-alkyl 2-acylglycerol + CDP-ethanolamine(1-) + H+ -> 1-alkyl 2-acylglycerol 3-phosphoethanolamine + CMP + H2O  (cytosol)
   Genes: WP_000964131.1 or A179_RS19055

203. S-Adenosyl-L-Methionine:Ethanolamine-Phosphate N-Methyltransferase, EC 2.1.1.103
   S-Adenosyl-L-methionine + O-phosphonatoethanaminium(1-) <-> N-methylethanolaminium phosphate(1-) + S-Adenosyl-L-homocysteine + H+  (cytosol)
   Genes: WP_000139093.1

204. CTP:N-methylethanolamine-phosphate cytidylyltransferase
   N-methylethanolaminium phosphate(1-) + CTP + H+ <-> CDP-N-methylethanolamine + Diphosphate  (cytosol)
   Genes: A179_RS05365 or WP_000246149.1

Subsystem: Glycerophospholipid metabolism